Pathway: Tryptophan metabolism - Staphylococcus aureus subsp. aureus Mu3 (MRSA/hetero-VISA)
KEGG pathway saw00380
Organism: Staphylococcus aureus subsp. aureus Mu3 (MRSA/hetero-VISA) (Prokaryotes > Bacteria > Bacilli > Staphylococcus)
Projected from a reference pathway through KEGG orthologs, so not all of it need apply to this organism.
Class: Metabolism > Amino acid metabolism

[Reactions]
* 3-Hydroxyanthranilate => Cinnavalininate. 2 3-Hydroxyanthranilate + 4 Oxygen <=> Cinnavalininate + 2 Superoxide + 2 Hydrogen peroxide + 2 H+ (R02670, EC 1.11.1.6). Catalysed by catalase: katA (SAHV_1323).
* Indole-3-acetaldehyde => Indole-3-acetate. Indole-3-acetaldehyde + NAD+ + H2O <=> Indole-3-acetate + NADH + H+ (R02678, EC 1.2.1.3). Catalysed by aldehyde dehydrogenase (NAD+): aldA (SAHV_0166), SAHV_2106.
* 2-Oxoadipate => Glutaryl-CoA. 2-Oxoadipate + CoA + NAD+ <=> Glutaryl-CoA + CO2 + NADH + H+ (R01933, EC 1.2.1.-). Catalysed by dihydrolipoyl dehydrogenase: SAHV_1506, pdhD (SAHV_1088); 2-oxoglutarate dehydrogenase E2 component (dihydrolipoamide succinyltransferase): odhB (SAHV_1400).
* Glutaryl-CoA => Crotonoyl-CoA. Glutaryl-CoA + Electron-transferring flavoprotein <=> Crotonoyl-CoA + Reduced electron-transferring flavoprotein + CO2 (R02488, EC 1.3.8.6). Catalysed by glutaryl-CoA dehydrogenase: SAHV_0232.
* Acetoacetyl-CoA => Acetyl-CoA. 2 Acetyl-CoA <=> CoA + Acetoacetyl-CoA (R00238, EC 2.3.1.9). Catalysed by acetyl-CoA C-acetyltransferase: SAHV_0351, vraB (SAHV_0574).
* 5-Hydroxyindoleacetaldehyde => 5-Hydroxyindoleacetate. 5-Hydroxyindoleacetaldehyde + NAD+ + H2O <=> 5-Hydroxyindoleacetate + H+ + NADH (R04903, EC 1.2.1.3). Catalysed by aldehyde dehydrogenase (NAD+): aldA, SAHV_2106.
